# Cardiolipin Biosynthesis CL(22:5(4Z,7Z,10Z,13Z,16Z)/18:0/18:0/18:4(6Z,9Z,12Z,15Z)) (SMP0319260)

Organism: Mus musculus
Category: Metabolite Pathway / Metabolic

## Summary
Cardiolipin (CL) is an important component of the inner mitochondrial membrane where it constitutes about 20% of the total lipid composition. It is essential for the optimal function of numerous enzymes that are involved in mitochondrial energy metabolism (Wikipedia). Cardiolipin biosynthesis occurs mainly in the mitochondria, but there also exists an alternative synthesis route for CDP-diacylglycerol that takes place in the endoplasmic reticulum. This second route may supplement this pathway. All membrane-localized enzymes are coloured dark green in the image. First, dihydroxyacetone phosphate (or glycerone phosphate) from glycolysis is used by the cytosolic enzyme glycerol-3-phosphate dehydrogenase [NAD(+)] to synthesize sn-glycerol 3-phosphate. Second, the mitochondrial outer membrane enzyme glycerol-3-phosphate acyltransferase esterifies an acyl-group to the sn-1 position of sn-glycerol 3-phosphate to form 1-acyl-sn-glycerol 3-phosphate (lysophosphatidic acid or LPA). Third, the enzyme 1-acyl-sn-glycerol-3-phosphate acyltransferase converts LPA into phosphatidic acid (PA or 1,2-diacyl-sn-glycerol 3-phosphate) by esterifying an acyl-group to the sn-2 position of the glycerol backbone. PA is then transferred to the inner mitochondrial membrane to continue cardiolipin synthesis. Fourth, magnesium-dependent phosphatidate cytidylyltransferase catalyzes the conversion of PA into CDP-diacylglycerol. Fifth, CDP-diacylglycerol--glycerol-3-phosphate 3-phosphatidyltransferase synthesizes phosphatidylglycerophosphate (PGP). Sixth, phosphatidylglycerophosphatase and protein-tyrosine phosphatase dephosphorylates PGP to form phosphatidylglycerol (PG). Last, cardiolipin synthase catalyzes the synthesis of cardiolipin by transferring a phosphatidyl group from a second CDP-diacylglycerol to PG. It requires a divalent metal cation cofactor.

## Reactions among these elements
1. Dihydroxyacetone phosphate + NADH => Glycerol 3-phosphate + NAD; catalyst: Glycerol-3-phosphate dehydrogenase [NAD(+)], cytoplasmic (Gpd1)
2. Osbondoyl-CoA + Glycerol 3-phosphate => Coenzyme A + LysoPA(22:5(4Z,7Z,10Z,13Z,16Z)/0:0); catalyst: Glycerol-3-phosphate acyltransferase (Gpam)
3. LysoPA(22:5(4Z,7Z,10Z,13Z,16Z)/0:0) + Stearoyl-CoA => PA(22:5(4Z,7Z,10Z,13Z,16Z)/18:0) + Coenzyme A; catalyst: 1-Acyl-sn-glycerol-3-phosphate acyltransferase epsilon (Agpat5)
4. Cytidine triphosphate + PA(22:5(4Z,7Z,10Z,13Z,16Z)/18:0) => Pyrophosphate + CDP-DG(22:5(4Z,7Z,10Z,13Z,16Z)/18:0); catalyst: Phosphatidate cytidylyltransferase 2 (Cds2)
5. CDP-DG(22:5(4Z,7Z,10Z,13Z,16Z)/18:0) + Glycerol 3-phosphate => PGP(22:5(4Z,7Z,10Z,13Z,16Z)/18:0) + Cytidine monophosphate; catalyst: CDP-diacylglycerol--glycerol-3-phosphate 3-phosphatidyltransferase, mitochondrial (Pgs1)

## Proteins
Glycerol-3-phosphate dehydrogenase [NAD(+)], cytoplasmic (Gpd1, P13707); Glycerol-3-phosphate dehydrogenase [NAD(+)], cytoplasmic (Gpd1, Q5DTS5); 1-Acyl-sn-glycerol-3-phosphate acyltransferase epsilon (Agpat5, Q9D1E8); 1-acyl-sn-glycerol-3-phosphate acyltransferase epsilon (Agpat5, Q8CGN6); Phosphatidate cytidylyltransferase 2 (Cds2, Q99L43); Phosphatidate cytidylyltransferase 2 (Cds2, Q6NSU1); CDP-diacylglycerol--glycerol-3-phosphate 3-phosphatidyltransferase, mitochondrial (Pgs1, Q8BHF7); CDP-diacylglycerol--glycerol-3-phosphate 3-phosphatidyltransferase, mitochondrial (Pgs1, Q8R4R7); Phosphatidylglycerophosphatase and protein-tyrosine phosphatase 1 (Ptpmt1, Q66GT5); Phosphatidylglycerophosphatase and protein-tyrosine phosphatase 1 (Ptpmt1, Q9D622); Glycerol-3-phosphate acyltransferase; Cardiolipin synthase

## Genes in the diagram
Gpam, Crls1

## Metabolites
CDP-DG(22:5(4Z,7Z,10Z,13Z,16Z)/18:0); Coenzyme A; Cytidine monophosphate; Cytidine triphosphate; Dihydroxyacetone phosphate; Glycerol 3-phosphate; Hydrogen Ion; LysoPA(22:5(4Z,7Z,10Z,13Z,16Z)/0:0); NAD; NADH; Osbondoyl-CoA; PA(22:5(4Z,7Z,10Z,13Z,16Z)/18:0); PG(16:0/16:0); PGP(22:5(4Z,7Z,10Z,13Z,16Z)/18:0); Phosphate; Pyrophosphate; Stearoyl-CoA; Water

## References
PMID 3027100, PMID 3755721, PMID 3015943, PMID 1721057, PMID 16682971, PMID 16141072